iEco1339_MG1655 (laurashub/BMI206IndividualProject): Transport, Inner Membrane (part 2 of 2)
Organism: Escherichia coli str. K-12 substr. MG1655
307 reactions and 233 genes.

161. L-histidine reversible transport via proton symport (periplasm)
   H+ [periplasm] + L-Histidine [periplasm] <=> H+ [cytosol] + L-Histidine [cytosol]
   Genes: aroP [b0112]

162. L-homoserineserine efflux via proton symport
   H+ [periplasm] + L-Homoserine [cytosol] => H+ [cytosol] + L-Homoserine [periplasm]
   Genes: (rhtA [b0813]) or (rhtB [b3824])

163. 3-(3-hydroxyphenyl)propionate transport via proton symport, reversible (periplasm)
   3-(3-hydroxy-phenyl)propionate [periplasm] + H+ [periplasm] <=> 3-(3-hydroxy-phenyl)propionate [cytosol] + H+ [cytosol]
   Genes: mhpT [b0353]

164. Hypoxanthine transport (periplasm)
   Hypoxanthine [periplasm] <=> Hypoxanthine [cytosol]
   Genes: NONE

165. L-idonate transport via proton symport, reversible (periplasm)
   H+ [periplasm] + L-Idonate [periplasm] <=> H+ [cytosol] + L-Idonate [cytosol]
   Genes: idnT [b4265]

166. L-isoleucine transport via ABC system (periplasm)
   ATP [cytosol] + H2O [cytosol] + L-Isoleucine [periplasm] => ADP [cytosol] + H+ [cytosol] + L-Isoleucine [cytosol] + Phosphate [cytosol]
   Genes: livF [b3454] and livG [b3455] and livM [b3456] and livH [b3457] and livJ [b3460]

167. L-isoleucine reversible transport via proton symport (periplasm)
   H+ [periplasm] + L-Isoleucine [periplasm] <=> H+ [cytosol] + L-Isoleucine [cytosol]
   Genes: brnQ [b0401]

168. Na+/myo-inositol symporter (periplasm)
   myo-Inositol [periplasm] + Sodium [periplasm] => myo-Inositol [cytosol] + Sodium [cytosol]
   Genes: yidK [b3679]

169. inosine transport in via proton symport (periplasm)
   H+ [periplasm] + Inosine [periplasm] => H+ [cytosol] + Inosine [cytosol]
   Genes: nupG [b2964]

170. inosine transport in via proton symport, reversible (periplasm)
   H+ [periplasm] + Inosine [periplasm] <=> H+ [cytosol] + Inosine [cytosol]
   Genes: xapB [b2406]

171. isethionate transport via ABC system (periplasm)
   ATP [cytosol] + H2O [cytosol] + Isethionic acid [periplasm] => ADP [cytosol] + H+ [cytosol] + Isethionic acid [cytosol] + Phosphate [cytosol]
   Genes: (tauA [b0365] and tauB [b0366] and tauC [b0367]) or (ssuB [b0933] and ssuC [b0934] and ssuA [b0936])

172. KDO(2)-lipid IV A transport via ABC system (periplasm)
   ATP [cytosol] + H2O [cytosol] + KDO(2)-lipid IV(A) [cytosol] => ADP [cytosol] + H+ [cytosol] + KDO(2)-lipid IV(A) [periplasm] + Phosphate [cytosol]
   Genes: msbA [b0914]

173. L-leucine transport via ABC system (periplasm)
   ATP [cytosol] + H2O [cytosol] + L-Leucine [periplasm] => ADP [cytosol] + H+ [cytosol] + L-Leucine [cytosol] + Phosphate [cytosol]
   Genes: (livF [b3454] and livG [b3455] and livM [b3456] and livH [b3457] and livK [b3458]) or (livF [b3454] and livG [b3455] and livM [b3456] and livH [b3457] and livJ [b3460])

174. L-leucine reversible transport via proton symport (periplasm)
   H+ [periplasm] + L-Leucine [periplasm] <=> H+ [cytosol] + L-Leucine [cytosol]
   Genes: brnQ [b0401]

175. L-Lyxose transport via proton symport (periplasm)
   H+ [periplasm] + L-Lyxose [periplasm] => H+ [cytosol] + L-Lyxose [cytosol]
   Genes: rhaT [b3907]

176. L-lactate reversible transport via proton symport (periplasm)
   H+ [periplasm] + L-Lactate [periplasm] <=> H+ [cytosol] + L-Lactate [cytosol]
   Genes: (lldP [b3603]) or (glcA [b2975])

177. D-Malate transport via proton symport (2 H) (periplasm)
   2 H+ [periplasm] + D-Malate [periplasm] => 2 H+ [cytosol] + D-Malate [cytosol]
   Genes: dctA [b3528]

178. Malate transport via proton symport (2 H) (periplasm)
   2 H+ [periplasm] + L-Malate [periplasm] => 2 H+ [cytosol] + L-Malate [cytosol]
   Genes: dctA [b3528]

179. Malate transport via proton symport (3 H) (periplasm)
   3 H+ [periplasm] + L-Malate [periplasm] => 3 H+ [cytosol] + L-Malate [cytosol]
   Genes: (dcuA [b4138]) or (dcuB [b4123])

180. maltose transport via ABC system (periplasm)
   ATP [cytosol] + H2O [cytosol] + Maltose [periplasm] => ADP [cytosol] + H+ [cytosol] + Maltose [cytosol] + Phosphate [cytosol]
   Genes: malG [b4032] and malF [b4033] and malE [b4034] and malK [b4035]

181. maltohexaose transport via ABC system (periplasm)
   ATP [cytosol] + H2O [cytosol] + Maltohexaose [periplasm] => ADP [cytosol] + H+ [cytosol] + Maltohexaose [cytosol] + Phosphate [cytosol]
   Genes: malG [b4032] and malF [b4033] and malE [b4034] and malK [b4035]

182. maltopentaose transport via ABC system (periplasm)
   ATP [cytosol] + H2O [cytosol] + Maltopentaose [periplasm] => ADP [cytosol] + H+ [cytosol] + Maltopentaose [cytosol] + Phosphate [cytosol]
   Genes: malG [b4032] and malF [b4033] and malE [b4034] and malK [b4035]

183. maltose transport via PEP:Pyr PTS (periplasm)
   Maltose [periplasm] + Phosphoenolpyruvate [cytosol] => Maltose 6'-phosphate [cytosol] + Pyruvate [cytosol]
   Genes: malX [b1621] and ptsH [b2415] and ptsI [b2416] and crr [b2417]

184. Maltotriose transport via ABC system (periplasm)
   ATP [cytosol] + H2O [cytosol] + Maltotriose [periplasm] => ADP [cytosol] + H+ [cytosol] + Maltotriose [cytosol] + Phosphate [cytosol]
   Genes: malG [b4032] and malF [b4033] and malE [b4034] and malK [b4035]

185. maltotetraose transport via ABC system (periplasm)
   ATP [cytosol] + H2O [cytosol] + Maltotetraose [periplasm] => ADP [cytosol] + H+ [cytosol] + Maltotetraose [cytosol] + Phosphate [cytosol]
   Genes: malG [b4032] and malF [b4033] and malE [b4034] and malK [b4035]

186. Mannose-6-phosphate transport via phosphate antiport (periplasm)
   D-Mannose 6-phosphate [periplasm] + 2 Phosphate [cytosol] => D-Mannose 6-phosphate [cytosol] + 2 Phosphate [periplasm]
   Genes: uhpT [b3666]

187. 2-O-alpha-mannosyl-D-glycerate transport via PEP:Pyr PTS (periplasm)
   2(alpha-D-Mannosyl)-D-glycerate [periplasm] + Phosphoenolpyruvate [cytosol] => 2(alpha-D-Mannosyl-6-phosphate)-D-glycerate [cytosol] + Pyruvate [cytosol]
   Genes: mngA [b0731] and ptsH [b2415] and ptsI [b2416]

188. D-mannose transport via PEP:Pyr PTS (periplasm)
   D-Mannose [periplasm] + Phosphoenolpyruvate [cytosol] => D-Mannose 6-phosphate [cytosol] + Pyruvate [cytosol]
   Genes: manX [b1817] and manY [b1818] and manZ [b1819] and ptsH [b2415] and ptsI [b2416]

189. L-methionine transport via ABC system (periplasm)
   ATP [cytosol] + H2O [cytosol] + L-Methionine [periplasm] => ADP [cytosol] + H+ [cytosol] + L-Methionine [cytosol] + Phosphate [cytosol]
   Genes: metQ [b0197] and metI [b0198] and metN [b0199]

190. D-methionine transport via ABC system (periplasm)
   ATP [cytosol] + H2O [cytosol] + D-Methionine [periplasm] => ADP [cytosol] + H+ [cytosol] + D-Methionine [cytosol] + Phosphate [cytosol]
   Genes: metQ [b0197] and metI [b0198] and metN [b0199]

191. L-methionine S-oxide transport via ABC system (periplasm)
   ATP [cytosol] + H2O [cytosol] + L-Methionine Sulfoxide [periplasm] => ADP [cytosol] + H+ [cytosol] + L-Methionine Sulfoxide [cytosol] + Phosphate [cytosol]
   Genes: NONE

192. L-methionine R-oxide transport via ABC system (periplasm)
   ATP [cytosol] + H2O [cytosol] + L-methionine-R-sulfoxide [periplasm] => ADP [cytosol] + H+ [cytosol] + L-methionine-R-sulfoxide [cytosol] + Phosphate [cytosol]
   Genes: NONE

193. S-methylmethionine permease (periplasm)
   H+ [periplasm] + S-Methyl-L-methionine [periplasm] => H+ [cytosol] + S-Methyl-L-methionine [cytosol]
   Genes: mmuP [b0260]

194. mannitol transport via PEP:Pyr PTS (periplasm)
   D-Mannitol [periplasm] + Phosphoenolpyruvate [cytosol] => D-Mannitol 1-phosphate [cytosol] + Pyruvate [cytosol]
   Genes: ptsH [b2415] and ptsI [b2416] and mtlA [b3599]

195. manganese (Mn+2) transport in via proton symport (periplasm)
   H+ [periplasm] + Mn2+ [periplasm] => H+ [cytosol] + Mn2+ [cytosol]
   Genes: mntH [b2392]

196. methanesulfonate transport via ABC system (periplasm)
   ATP [cytosol] + H2O [cytosol] + methanesulfonate [periplasm] => ADP [cytosol] + H+ [cytosol] + methanesulfonate [cytosol] + Phosphate [cytosol]
   Genes: ssuB [b0933] and ssuC [b0934] and ssuA [b0936]

197. Nicotinic acid uptake (periplasm)
   Nicotinate [periplasm] => Nicotinate [cytosol]
   Genes: NONE

198. NMN permease (periplasm)
   NMN [periplasm] => NMN [cytosol]
   Genes: pnuC [b0751]

199. NMN transport via NMN glycohydrolase (periplasm), EC 3.2.2.14
   H2O [cytosol] + NMN [periplasm] => H+ [cytosol] + Nicotinamide [cytosol] + alpha-D-Ribose 5-phosphate [cytosol]
   Genes: NONE

200. Orotate transport via proton symport (2 H) (periplasm)
   2 H+ [periplasm] + Orotate [periplasm] => 2 H+ [cytosol] + Orotate [cytosol]
   Genes: dctA [b3528]

201. phosphatidate transport via ABC system (n-C12:0, periplasm)
   ATP [cytosol] + H2O [cytosol] + 1,2-didodecanoyl-sn-glycerol 3-phosphate [cytosol] => ADP [cytosol] + H+ [cytosol] + 1,2-didodecanoyl-sn-glycerol 3-phosphate [periplasm] + Phosphate [cytosol]
   Genes: msbA [b0914]

202. phosphatidate transport via ABC system (n-C14:0, periplasm)
   ATP [cytosol] + H2O [cytosol] + 1,2-ditetradecanoyl-sn-glycerol 3-phosphate [cytosol] => ADP [cytosol] + H+ [cytosol] + 1,2-ditetradecanoyl-sn-glycerol 3-phosphate [periplasm] + Phosphate [cytosol]
   Genes: msbA [b0914]

203. phosphatidate transport via ABC system (n-C14:1, periplasm)
   ATP [cytosol] + H2O [cytosol] + 1,2-ditetradec-7-enoyl-sn-glycerol 3-phosphate [cytosol] => ADP [cytosol] + H+ [cytosol] + 1,2-ditetradec-7-enoyl-sn-glycerol 3-phosphate [periplasm] + Phosphate [cytosol]
   Genes: msbA [b0914]

204. phosphatidate transport via ABC system (n-C16:0, periplasm)
   ATP [cytosol] + H2O [cytosol] + 1,2-dihexadecanoyl-sn-glycerol 3-phosphate [cytosol] => ADP [cytosol] + H+ [cytosol] + 1,2-dihexadecanoyl-sn-glycerol 3-phosphate [periplasm] + Phosphate [cytosol]
   Genes: msbA [b0914]

205. phosphatidate transport via ABC system (n-C16:1, periplasm)
   ATP [cytosol] + H2O [cytosol] + 1,2-dihexadec-9-enoyl-sn-glycerol 3-phosphate [cytosol] => ADP [cytosol] + H+ [cytosol] + 1,2-dihexadec-9-enoyl-sn-glycerol 3-phosphate [periplasm] + Phosphate [cytosol]
   Genes: msbA [b0914]

206. phosphatidate transport via ABC system (n-C18:0, periplasm)
   ATP [cytosol] + H2O [cytosol] + 1,2-dioctadecanoyl-sn-glycerol 3-phosphate [cytosol] => ADP [cytosol] + H+ [cytosol] + 1,2-dioctadecanoyl-sn-glycerol 3-phosphate [periplasm] + Phosphate [cytosol]
   Genes: msbA [b0914]

207. phosphatidate transport via ABC system (n-C18:1, periplasm)
   ATP [cytosol] + H2O [cytosol] + 1,2-dioctadec-11-enoyl-sn-glycerol 3-phosphate [cytosol] => ADP [cytosol] + H+ [cytosol] + 1,2-dioctadec-11-enoyl-sn-glycerol 3-phosphate [periplasm] + Phosphate [cytosol]
   Genes: msbA [b0914]

208. phenylacetaldehyde reversible transport via proton symport (periplasm)
   H+ [periplasm] + Phenylacetaldehyde [periplasm] <=> H+ [cytosol] + Phenylacetaldehyde [cytosol]
   Genes: NONE

209. phosphatidylethanolamine transport via ABC system (n-C12:0, periplasm)
   ATP [cytosol] + H2O [cytosol] + phosphatidylethanolamine (didodecanoyl, n-C12:0) [cytosol] => ADP [cytosol] + H+ [cytosol] + phosphatidylethanolamine (didodecanoyl, n-C12:0) [periplasm] + Phosphate [cytosol]
   Genes: msbA [b0914]

210. phosphatidylethanolamine transport via ABC system (n-C14:0, periplasm)
   ATP [cytosol] + H2O [cytosol] + phosphatidylethanolamine (ditetradecanoyl, n-C14:0) [cytosol] => ADP [cytosol] + H+ [cytosol] + phosphatidylethanolamine (ditetradecanoyl, n-C14:0) [periplasm] + Phosphate [cytosol]
   Genes: msbA [b0914]

211. phosphatidylethanolamine transport via ABC system (n-C14:1, periplasm)
   ATP [cytosol] + H2O [cytosol] + phosphatidylethanolamine (ditetradec-7-enoyl, n-C14:1) [cytosol] => ADP [cytosol] + H+ [cytosol] + phosphatidylethanolamine (ditetradec-7-enoyl, n-C14:1) [periplasm] + Phosphate [cytosol]
   Genes: msbA [b0914]

212. phosphatidylethanolamine transport via ABC system (n-C16:0, periplasm)
   ATP [cytosol] + H2O [cytosol] + phosphatidylethanolamine (dihexadecanoyl, n-C16:0) [cytosol] => ADP [cytosol] + H+ [cytosol] + phosphatidylethanolamine (dihexadecanoyl, n-C16:0) [periplasm] + Phosphate [cytosol]
   Genes: msbA [b0914]

213. phosphatidylethanolamine transport via ABC system (n-C16:1, periplasm)
   ATP [cytosol] + H2O [cytosol] + phosphatidylethanolamine (dihexadec-9enoyl, n-C16:1) [cytosol] => ADP [cytosol] + H+ [cytosol] + phosphatidylethanolamine (dihexadec-9enoyl, n-C16:1) [periplasm] + Phosphate [cytosol]
   Genes: msbA [b0914]

214. phosphatidylethanolamine transport via ABC system (n-C18:0, periplasm)
   ATP [cytosol] + H2O [cytosol] + phosphatidylethanolamine (dioctadecanoyl, n-C18:0) [cytosol] => ADP [cytosol] + H+ [cytosol] + phosphatidylethanolamine (dioctadecanoyl, n-C18:0) [periplasm] + Phosphate [cytosol]
   Genes: msbA [b0914]

215. phosphatidylethanolamine transport via ABC system (n-C18:1, periplasm)
   ATP [cytosol] + H2O [cytosol] + phosphatidylethanolamine (dioctadec-11-enoyl, n-C18:1) [cytosol] => ADP [cytosol] + H+ [cytosol] + phosphatidylethanolamine (dioctadec-11-enoyl, n-C18:1) [periplasm] + Phosphate [cytosol]
   Genes: msbA [b0914]

216. phosphatidylglycerol transport via ABC system (n-C12:0, periplasm)
   ATP [cytosol] + H2O [cytosol] + Phosphatidylglycerol (didodecanoyl, n-C12:0) [cytosol] => ADP [cytosol] + H+ [cytosol] + Phosphatidylglycerol (didodecanoyl, n-C12:0) [periplasm] + Phosphate [cytosol]
   Genes: msbA [b0914]

217. phosphatidylglycerol transport via ABC system (n-C14:0, periplasm)
   ATP [cytosol] + H2O [cytosol] + Phosphatidylglycerol (ditetradecanoyl, n-C14:0) [cytosol] => ADP [cytosol] + H+ [cytosol] + Phosphatidylglycerol (ditetradecanoyl, n-C14:0) [periplasm] + Phosphate [cytosol]
   Genes: msbA [b0914]

218. phosphatidylglycerol transport via ABC system (n-C14:1, periplasm)
   ATP [cytosol] + H2O [cytosol] + Phosphatidylglycerol (ditetradec-7-enoyl, n-C14:1) [cytosol] => ADP [cytosol] + H+ [cytosol] + Phosphatidylglycerol (ditetradec-7-enoyl, n-C14:1) [periplasm] + Phosphate [cytosol]
   Genes: msbA [b0914]

219. phosphatidylglycerol transport via ABC system (n-C16:0, periplasm)
   ATP [cytosol] + H2O [cytosol] + Phosphatidylglycerol (dihexadecanoyl, n-C16:0) [cytosol] => ADP [cytosol] + H+ [cytosol] + Phosphatidylglycerol (dihexadecanoyl, n-C16:0) [periplasm] + Phosphate [cytosol]
   Genes: msbA [b0914]

220. phosphatidylglycerol transport via ABC system (n-C16:1, periplasm)
   ATP [cytosol] + H2O [cytosol] + Phosphatidylglycerol (dihexadec-9-enoyl, n-C16:1) [cytosol] => ADP [cytosol] + H+ [cytosol] + Phosphatidylglycerol (dihexadec-9-enoyl, n-C16:1) [periplasm] + Phosphate [cytosol]
   Genes: msbA [b0914]

221. phosphatidylglycerol transport via ABC system (n-C18:0, periplasm)
   ATP [cytosol] + H2O [cytosol] + Phosphatidylglycerol (dioctadecanoyl, n-C18:0) [cytosol] => ADP [cytosol] + H+ [cytosol] + Phosphatidylglycerol (dioctadecanoyl, n-C18:0) [periplasm] + Phosphate [cytosol]
   Genes: msbA [b0914]

222. phosphatidylglycerol transport via ABC system (n-C18:1, periplasm)
   ATP [cytosol] + H2O [cytosol] + Phosphatidylglycerol (dioctadec-11-enoyl, n-C18:1) [cytosol] => ADP [cytosol] + H+ [cytosol] + Phosphatidylglycerol (dioctadec-11-enoyl, n-C18:1) [periplasm] + Phosphate [cytosol]
   Genes: msbA [b0914]

223. phosphatidylglycerophosphate transport via ABC system (n-C12:0, periplasm)
   ATP [cytosol] + H2O [cytosol] + Phosphatidylglycerophosphate (didodecanoyl, n-C12:0) [cytosol] => ADP [cytosol] + H+ [cytosol] + Phosphatidylglycerophosphate (didodecanoyl, n-C12:0) [periplasm] + Phosphate [cytosol]
   Genes: msbA [b0914]

224. phosphatidylglycerophosphate transport via ABC system (n-C14:0, periplasm)
   ATP [cytosol] + H2O [cytosol] + Phosphatidylglycerophosphate (ditetradecanoyl, n-C14:0) [cytosol] => ADP [cytosol] + H+ [cytosol] + Phosphatidylglycerophosphate (ditetradecanoyl, n-C14:0) [periplasm] + Phosphate [cytosol]
   Genes: msbA [b0914]

225. phosphatidylglycerophosphate transport via ABC system (n-C14:1, periplasm)
   ATP [cytosol] + H2O [cytosol] + Phosphatidylglycerophosphate (ditetradec-7-enoyl, n-C14:1) [cytosol] => ADP [cytosol] + H+ [cytosol] + Phosphatidylglycerophosphate (ditetradec-7-enoyl, n-C14:1) [periplasm] + Phosphate [cytosol]
   Genes: msbA [b0914]

226. phosphatidylglycerophosphate transport via ABC system (n-C16:0, periplasm)
   ATP [cytosol] + H2O [cytosol] + Phosphatidylglycerophosphate (dihexadecanoyl, n-C16:0) [cytosol] => ADP [cytosol] + H+ [cytosol] + Phosphatidylglycerophosphate (dihexadecanoyl, n-C16:0) [periplasm] + Phosphate [cytosol]
   Genes: msbA [b0914]

227. phosphatidylglycerophosphate transport via ABC system (n-C16:1, periplasm)
   ATP [cytosol] + H2O [cytosol] + Phosphatidylglycerophosphate (dihexadec-9-enoyl, n-C16:1) [cytosol] => ADP [cytosol] + H+ [cytosol] + Phosphatidylglycerophosphate (dihexadec-9-enoyl, n-C16:1) [periplasm] + Phosphate [cytosol]
   Genes: msbA [b0914]

228. phosphatidylglycerophosphate transport via ABC system (n-C18:0, periplasm)
   ATP [cytosol] + H2O [cytosol] + Phosphatidylglycerophosphate (dioctadecanoyl, n-C18:0) [cytosol] => ADP [cytosol] + H+ [cytosol] + Phosphatidylglycerophosphate (dioctadecanoyl, n-C18:0) [periplasm] + Phosphate [cytosol]
   Genes: msbA [b0914]

229. phosphatidylglycerophosphate transport via ABC system (n-C18:1, periplasm)
   ATP [cytosol] + H2O [cytosol] + Phosphatidylglycerophosphate (dioctadec-11-enoyl, n-C18:1) [cytosol] => ADP [cytosol] + H+ [cytosol] + Phosphatidylglycerophosphate (dioctadec-11-enoyl, n-C18:1) [periplasm] + Phosphate [cytosol]
   Genes: msbA [b0914]

230. protoheme transport via ABC system (periplasm)
   ATP [cytosol] + H2O [cytosol] + Protoheme [cytosol] => ADP [cytosol] + H+ [cytosol] + Protoheme [periplasm] + Phosphate [cytosol]
   Genes: ccmC [b2199] and ccmB [b2200] and ccmA [b2201]

231. L-phenylalanine reversible transport via proton symport (periplasm)
   H+ [periplasm] + L-Phenylalanine [periplasm] <=> H+ [cytosol] + L-Phenylalanine [cytosol]
   Genes: (pheP [b0576]) or (aroP [b0112])

232. Pantothenate sodium symporter (periplasm)
   Sodium [periplasm] + (R)-Pantothenate [periplasm] => Sodium [cytosol] + (R)-Pantothenate [cytosol]
   Genes: panF [b3258]

233. propanal transport via channel (periplasm)
   Propanal [cytosol] <=> Propanal [periplasm]
   Genes: NONE

234. Na+/Propionate symporter (periplasm)
   Sodium [periplasm] + Propionate (n-C3:0) [periplasm] => Sodium [cytosol] + Propionate (n-C3:0) [cytosol]
   Genes: putP [b1015]

235. 3-phenylpropionate transport via proton symport, reversible (periplasm)
   H+ [periplasm] + Phenylpropanoate [periplasm] <=> H+ [cytosol] + Phenylpropanoate [cytosol]
   Genes: hcaT [b2536]

236. L-proline transport via ABC system (periplasm)
   ATP [cytosol] + H2O [cytosol] + L-Proline [periplasm] => ADP [cytosol] + H+ [cytosol] + Phosphate [cytosol] + L-Proline [cytosol]
   Genes: proV [b2677] and proW [b2678] and proX [b2679]

237. L-proline reversible transport via proton symport (periplasm)
   H+ [periplasm] + L-Proline [periplasm] <=> H+ [cytosol] + L-Proline [cytosol]
   Genes: proP [b4111]

238. L-Prolinylglycine (Pro-Gly) transport via ABC system (periplasm)
   ATP [cytosol] + H2O [cytosol] + L-Prolinylglycine [periplasm] => ADP [cytosol] + H+ [cytosol] + Phosphate [cytosol] + L-Prolinylglycine [cytosol]
   Genes: dppF [b3540] and dppD [b3541] and dppC [b3542] and dppB [b3543] and dppA [b3544]

239. Na+/Proline-L symporter (periplasm)
   Sodium [periplasm] + L-Proline [periplasm] => Sodium [cytosol] + L-Proline [cytosol]
   Genes: putP [b1015]

240. psicoselysine transport via proton symport (periplasm)
   H+ [periplasm] + psicoselysine [periplasm] => H+ [cytosol] + psicoselysine [cytosol]
   Genes: frlA [b3370]

241. putrescine transport via ABC system (periplasm)
   ATP [cytosol] + H2O [cytosol] + Putrescine [periplasm] => ADP [cytosol] + H+ [cytosol] + Phosphate [cytosol] + Putrescine [cytosol]
   Genes: (potF [b0854] and potG [b0855] and potH [b0856] and potI [b0857]) or (potD [b1123] and potC [b1124] and potB [b1125] and potA [b1126]) or (ydcS [b1440] and ydcT [b1441] and ydcU [b1442] and ydcV [b1443])

242. putrescine/ornithine antiporter (periplasm)
   Ornithine [cytosol] + Putrescine [periplasm] <=> Ornithine [periplasm] + Putrescine [cytosol]
   Genes: potE [b0692]

243. arginine/ornithine antiporter (periplasm)
   L-Arginine [periplasm] + Ornithine [cytosol] <=> L-Arginine [cytosol] + Ornithine [periplasm]
   Genes: ydgI [b1605]

244. Arginine/agmatine antiport (periplasm)
   Agmatine [cytosol] + L-Arginine [periplasm] <=> Agmatine [periplasm] + L-Arginine [cytosol]
   Genes: adiC [b4115]

245. L-arginine transport out via proton antiport (cytoplasm to periplasm)
   L-Arginine [cytosol] + H+ [periplasm] => L-Arginine [periplasm] + H+ [cytosol]
   Genes: argO [b2923]

246. L-arginine transport via ABC system (periplasm)
   L-Arginine [periplasm] + ATP [cytosol] + H2O [cytosol] => ADP [cytosol] + L-Arginine [cytosol] + H+ [cytosol] + Phosphate [cytosol]
   Genes: (hisP [b2306] and hisM [b2307] and hisQ [b2308] and argT [b2310]) or (artJ [b0860] and artM [b0861] and artQ [b0862] and artI [b0863] and artP [b0864])

247. ornithine transport via ABC system (periplasm)
   ATP [cytosol] + H2O [cytosol] + Ornithine [periplasm] => ADP [cytosol] + H+ [cytosol] + Ornithine [cytosol] + Phosphate [cytosol]
   Genes: hisP [b2306] and hisM [b2307] and hisQ [b2308] and argT [b2310]

248. putrescine transport in via proton symport
   H+ [periplasm] + Putrescine [periplasm] => H+ [cytosol] + Putrescine [cytosol]
   Genes: (puuP [b1296]) or (potE [b0692])

249. D-ribose transport via ABC system (periplasm)
   ATP [cytosol] + H2O [cytosol] + D-Ribose [periplasm] => ADP [cytosol] + H+ [cytosol] + Phosphate [cytosol] + D-Ribose [cytosol]
   Genes: (ytfQ [b4227] and ytfT [b4230] and yjfF [b4231] and ytfR [b4485]) or (rbsD [b3748] and rbsA [b3749] and rbsC [b3750] and rbsB [b3751]) or (alsC [b4086] and alsA [b4087] and alsB [b4088])

250. L-rhamnose transport via proton symport (periplasm)
   H+ [periplasm] + L-Rhamnose [periplasm] => H+ [cytosol] + L-Rhamnose [cytosol]
   Genes: rhaT [b3907]

251. D-sorbitol transport via PEP:Pyr PTS (periplasm)
   Phosphoenolpyruvate [cytosol] + D-Sorbitol [periplasm] => Pyruvate [cytosol] + D-Sorbitol 6-phosphate [cytosol]
   Genes: ptsH [b2415] and ptsI [b2416] and srlA [b2702] and srlE [b2703] and srlB [b2704]

252. L-serine reversible transport via proton symport (periplasm)
   H+ [periplasm] + L-Serine [periplasm] <=> H+ [cytosol] + L-Serine [cytosol]
   Genes: (sdaC [b2796]) or (tdcC [b3116])

253. L-serine via sodium symport (periplasm)
   Sodium [periplasm] + L-Serine [periplasm] => Sodium [cytosol] + L-Serine [cytosol]
   Genes: sstT [b3089]

254. shikimate transport in via proton symport (periplasm)
   H+ [periplasm] + Shikimate [periplasm] => H+ [cytosol] + Shikimate [cytosol]
   Genes: shiA [b1981]

255. spermidine transport via ABC system (periplasm)
   ATP [cytosol] + H2O [cytosol] + Spermidine [periplasm] => ADP [cytosol] + H+ [cytosol] + Phosphate [cytosol] + Spermidine [cytosol]
   Genes: (ydcS [b1440] and ydcT [b1441] and ydcU [b1442] and ydcV [b1443]) or (potD [b1123] and potC [b1124] and potB [b1125] and potA [b1126])

256. sucrose transport via PEP:Pyr  (periplasm)
   Phosphoenolpyruvate [cytosol] + Sucrose [periplasm] => Pyruvate [cytosol] + Sucrose 6-phosphate [cytosol]
   Genes: ptsH [b2415] and ptsI [b2416] and crr [b2417] and murP [b2429]

257. sulfoacetate transport via ABC system (periplasm)
   ATP [cytosol] + H2O [cytosol] + sulfoacetate [periplasm] => ADP [cytosol] + H+ [cytosol] + Phosphate [cytosol] + sulfoacetate [cytosol]
   Genes: ssuB [b0933] and ssuC [b0934] and ssuA [b0936]

258. taurine transport via ABC system (periplasm)
   ATP [cytosol] + H2O [cytosol] + Taurine [periplasm] => ADP [cytosol] + H+ [cytosol] + Phosphate [cytosol] + Taurine [cytosol]
   Genes: tauA [b0365] and tauB [b0366] and tauC [b0367]

259. thiol:disulfide reductase (DsbC)
   protein disulfide isomerase II (oxidized) [periplasm] + fused thiol:disulfide interchange protein (reduced) [cytosol] => protein disulfide isomerase II (reduced) [periplasm] + fused thiol:disulfide interchange protein (oxidized) [cytosol]
   Genes: dsbC [b2893] and dsbD [b4136]

260. thiol:disulfide reductase (DsbG)
   fused thiol:disulfide interchange protein (reduced) [cytosol] + periplasmic disulfide isomerase/thiol-disulphide oxidase (oxidized) [periplasm] => fused thiol:disulfide interchange protein (oxidized) [cytosol] + periplasmic disulfide isomerase/thiol-disulphide oxidase (reduced) [periplasm]
   Genes: dsbG [b0604] and dsbD [b4136]

261. thiamine transport via ABC system (periplasm)
   ATP [cytosol] + H2O [cytosol] + Thiamin [periplasm] => ADP [cytosol] + H+ [cytosol] + Phosphate [cytosol] + Thiamin [cytosol]
   Genes: thiQ [b0066] and thiP [b0067] and thiB [b0068]

262. thymidine transport in via proton symport (periplasm)
   H+ [periplasm] + Thymidine [periplasm] => H+ [cytosol] + Thymidine [cytosol]
   Genes: (nupC [b2393]) or (nupG [b2964])

263. thymidine transport in via proton symport, reversible (periplasm)
   H+ [periplasm] + Thymidine [periplasm] <=> H+ [cytosol] + Thymidine [cytosol]
   Genes: xapB [b2406]

264. thymine transport out via proton antiport (periplasm)
   H+ [periplasm] + Thymine [cytosol] => H+ [cytosol] + Thymine [periplasm]
   Genes: NONE

265. trehalose transport via PEP:Pyr PTS (periplasm)
   Phosphoenolpyruvate [cytosol] + Trehalose [periplasm] => Pyruvate [cytosol] + alpha,alpha'-Trehalose 6-phosphate [cytosol]
   Genes: ptsH [b2415] and ptsI [b2416] and crr [b2417] and treB [b4240]

266. L-tryptophan reversible transport via proton symport (periplasm)
   H+ [periplasm] + L-Tryptophan [periplasm] <=> H+ [cytosol] + L-Tryptophan [cytosol]
   Genes: (aroP [b0112]) or (mtr [b3161]) or (tnaB [b3709])

267. L-tyrosine reversible transport via proton symport (periplasm)
   H+ [periplasm] + L-Tyrosine [periplasm] <=> H+ [cytosol] + L-Tyrosine [cytosol]
   Genes: (tyrP [b1907]) or (aroP [b0112]) or (pheP [b0576])

268. uracil transport in via proton symport (periplasm)
   H+ [periplasm] + Uracil [periplasm] => H+ [cytosol] + Uracil [cytosol]
   Genes: uraA [b2497]

269. uracil transport in via proton symport, reversible (periplasm)
   H+ [periplasm] + Uracil [periplasm] <=> H+ [cytosol] + Uracil [cytosol]
   Genes: rutG [b1006]

270. Urea transport via facilitate diffusion (periplasm)
   Urea [periplasm] <=> Urea [cytosol]
   Genes: glpF [b3927]

271. uridine transport in via proton symport (periplasm)
   H+ [periplasm] + Uridine [periplasm] => H+ [cytosol] + Uridine [cytosol]
   Genes: (nupC [b2393]) or (nupG [b2964])

272. uridine transport in via proton symport, reversible (periplasm)
   H+ [periplasm] + Uridine [periplasm] <=> H+ [cytosol] + Uridine [cytosol]
   Genes: xapB [b2406]

273. L-valine transport via ABC system (periplasm)
   ATP [cytosol] + H2O [cytosol] + L-Valine [periplasm] => ADP [cytosol] + H+ [cytosol] + Phosphate [cytosol] + L-Valine [cytosol]
   Genes: livF [b3454] and livG [b3455] and livM [b3456] and livH [b3457] and livJ [b3460]

274. L-valine reversible transport via proton symport (periplasm)
   H+ [periplasm] + L-Valine [periplasm] <=> H+ [cytosol] + L-Valine [cytosol]
   Genes: brnQ [b0401]

275. xanthine transport in via proton symport (periplasm)
   H+ [periplasm] + Xanthine [periplasm] => H+ [cytosol] + Xanthine [cytosol]
   Genes: xanP [b3654]

276. xanthine reversible transport (periplasm)
   Xanthine [periplasm] <=> Xanthine [cytosol]
   Genes: NONE

277. Xanthosine transport via proton symport (periplasm)
   H+ [periplasm] + Xanthosine [periplasm] <=> H+ [cytosol] + Xanthosine [cytosol]
   Genes: xapB [b2406]

278. D-xylose transport via ABC system (periplasm)
   ATP [cytosol] + H2O [cytosol] + D-Xylose [periplasm] => ADP [cytosol] + H+ [cytosol] + Phosphate [cytosol] + D-Xylose [cytosol]
   Genes: xylF [b3566] and xylG [b3567] and xylH [b3568]

279. D-xylose transport in via proton symport (periplasm)
   H+ [periplasm] + D-Xylose [periplasm] => H+ [cytosol] + D-Xylose [cytosol]
   Genes: xylE [b4031]

280. L-xylulose transport in via proton symport (periplasm)
   H+ [periplasm] + L-Xylulose [periplasm] => H+ [cytosol] + L-Xylulose [cytosol]
   Genes: yiaM [b3577] and yiaN [b3578] and yiaO [b3579]

281. L-arabinose transport via ABC system (periplasm)
   L-Arabinose [periplasm] + ATP [cytosol] + H2O [cytosol] => ADP [cytosol] + L-Arabinose [cytosol] + H+ [cytosol] + Phosphate [cytosol]
   Genes: araG [b1900] and araF [b1901] and araH [b4460]

282. L-arabinose transport via proton symport (periplasm)
   L-Arabinose [periplasm] + H+ [periplasm] <=> L-Arabinose [cytosol] + H+ [cytosol]
   Genes: araE [b2841]

283. L-arabinose transport via proton antiport (periplasm)
   L-Arabinose [cytosol] + H+ [periplasm] => L-Arabinose [periplasm] + H+ [cytosol]
   Genes: ydeA [b1528]

284. Lysine/Cadaverine antiporter (periplasm)
   1,5-Diaminopentane [cytosol] + H+ [periplasm] + L-Lysine [periplasm] => 1,5-Diaminopentane [periplasm] + H+ [cytosol] + L-Lysine [cytosol]
   Genes: cadB [b4132]

285. L-lysine transport out via proton antiport (cytoplasm to periplasm)
   H+ [periplasm] + L-Lysine [cytosol] => H+ [cytosol] + L-Lysine [periplasm]
   Genes: argO [b2923]

286. L-lysine transport via ABC system (periplasm)
   ATP [cytosol] + H2O [cytosol] + L-Lysine [periplasm] => ADP [cytosol] + H+ [cytosol] + L-Lysine [cytosol] + Phosphate [cytosol]
   Genes: hisP [b2306] and hisM [b2307] and hisQ [b2308] and argT [b2310]

287. L-lysine transport in via proton symport (periplasm)
   H+ [periplasm] + L-Lysine [periplasm] => H+ [cytosol] + L-Lysine [cytosol]
   Genes: lysP [b2156]

288. D-carnitine transport via ABC system (periplasm)
   ATP [cytosol] + D-Carnitine [periplasm] + H2O [cytosol] => ADP [cytosol] + D-Carnitine [cytosol] + H+ [cytosol] + Phosphate [cytosol]
   Genes: proV [b2677] and proW [b2678] and proX [b2679]

289. D-carnitine outward transport (H+ antiport)
   D-Carnitine [periplasm] + H+ [periplasm] <=> D-Carnitine [cytosol] + H+ [cytosol]
   Genes: proP [b4111]

290. L-carnitine/D-carnitine antiporter (periplasm)
   D-Carnitine [cytosol] + L-Carnitine [periplasm] => D-Carnitine [periplasm] + L-Carnitine [cytosol]
   Genes: caiT [b0040]

291. L-cysteine export via ABC system (cytoplasm to periplasm)
   ATP [cytosol] + L-Cysteine [cytosol] + H2O [cytosol] => ADP [cytosol] + L-Cysteine [periplasm] + H+ [cytosol] + Phosphate [cytosol]
   Genes: cydC [b0886] and cydD [b0887]

292. L-cysteine uptake via ABC system (periplasm)
   ATP [cytosol] + L-Cysteine [periplasm] + H2O [cytosol] => ADP [cytosol] + L-Cysteine [cytosol] + H+ [cytosol] + Phosphate [cytosol]
   Genes: NONE

293. L-cysteine export via facilitated transport
   L-Cysteine [cytosol] => L-Cysteine [periplasm]
   Genes: (eamB [b2578]) or (eamA [b1533])

294. formate transport via proton symport (uptake only, periplasm)
   Formate [periplasm] + H+ [periplasm] => Formate [cytosol] + H+ [cytosol]
   Genes: (focA [b0904]) or (focB [b2492])

295. formate transport via diffusion (cytoplasm to periplasm)
   Formate [cytosol] => Formate [periplasm]
   Genes: (focA [b0904]) or (focB [b2492])

296. glutathione export via ABC system (cytoplasm to periplasm)
   ATP [cytosol] + Reduced glutathione [cytosol] + H2O [cytosol] => ADP [cytosol] + Reduced glutathione [periplasm] + H+ [cytosol] + Phosphate [cytosol]
   Genes: cydC [b0886] and cydD [b0887]

297. Reduced glutathione via ABC system (periplasm)
   ATP [cytosol] + Reduced glutathione [periplasm] + H2O [cytosol] => ADP [cytosol] + Reduced glutathione [cytosol] + H+ [cytosol] + Phosphate [cytosol]
   Genes: gsiA [b0829] and gsiB [b0830] and gsiC [b0831] and gsiD [b0832]

298. Indole transport via proton symport, irreversible (periplasm)
   H+ [cytosol] + Indole [cytosol] => H+ [periplasm] + Indole [periplasm]
   Genes: acrE [b3265] and acrF [b3266]

299. Indole transport via proton symport, reversible (periplasm)
   H+ [periplasm] + Indole [periplasm] <=> H+ [cytosol] + Indole [cytosol]
   Genes: mtr [b3161]

300. Lactose transport via proton aniport (periplasm)
   H+ [periplasm] + Lactose [cytosol] => H+ [cytosol] + Lactose [periplasm]
   Genes: (setB [b2170]) or (setA [b0070]) or (ydeA [b1528])

301. Lactose transport via proton symport (periplasm)
   H+ [periplasm] + Lactose [periplasm] <=> H+ [cytosol] + Lactose [cytosol]
   Genes: lacY [b0343]

302. melibiose transport in via symport (periplasm)
   H+ [periplasm] + Melibiose [periplasm] => H+ [cytosol] + Melibiose [cytosol]
   Genes: melB [b4120]

303. melibiose transport in via antiport (periplasm)
   H+ [periplasm] + Melibiose [cytosol] => H+ [cytosol] + Melibiose [periplasm]
   Genes: ydeA [b1528]

304. L-threonine transport via ABC system (periplasm)
   ATP [cytosol] + H2O [cytosol] + L-Threonine [periplasm] => ADP [cytosol] + H+ [cytosol] + Phosphate [cytosol] + L-Threonine [cytosol]
   Genes: livF [b3454] and livG [b3455] and livM [b3456] and livH [b3457] and livJ [b3460]

305. L-threonine efflux transport via proton antiport (periplasm)
   H+ [periplasm] + L-Threonine [cytosol] => H+ [cytosol] + L-Threonine [periplasm]
   Genes: (rhtA [b0813]) or (rhtC [b3823])

306. L-threonine reversible transport via proton symport (periplasm)
   H+ [periplasm] + L-Threonine [periplasm] <=> H+ [cytosol] + L-Threonine [cytosol]
   Genes: tdcC [b3116]

307. L-threonine  via sodium symport (periplasm)
   Sodium [periplasm] + L-Threonine [periplasm] => Sodium [cytosol] + L-Threonine [cytosol]
   Genes: sstT [b3089]